Pathway: Biosynthesis of secondary metabolites - Nocardiopsis sp. M1B1
KEGG pathway nocm01110
Organism: Nocardiopsis sp. M1B1
Projected from a reference pathway through KEGG orthologs, so not all of it need apply to this organism.
Only part of this genome's gene assignments is listed here.
Class: Pathway map

## Reactions
  L-Glutamate <=> L-Glutamyl-tRNA(Glu). tRNA(Glu) + L-Glutamate + ATP <=> L-Glutamyl-tRNA(Glu) + Diphosphate + AMP (R05578, EC 6.1.1.17). Catalysed by glutamyl-tRNA synthetase: gltX (ACSTA4_04755), gltX (ACSTA4_07015).
  Glycine <=> Ammonia. Glycine + Tetrahydrofolate + NAD+ <=> 5,10-Methylenetetrahydrofolate + Ammonia + CO2 + NADH + H+ (R01221, EC 1.4.1.27). Catalysed by dihydrolipoyl dehydrogenase: lpdA (ACSTA4_00940), lpdA (ACSTA4_08960); glycine cleavage system T protein (aminomethyltransferase): gcvT (ACSTA4_06030).
  L-Methionine <=> S-Adenosyl-L-methionine. Orthophosphate + Diphosphate + S-Adenosyl-L-methionine <=> ATP + L-Methionine + H2O (R00177, EC 2.5.1.6). Catalysed by S-adenosylmethionine synthetase: metK (ACSTA4_20500).
  (2S,4S)-4-Hydroxy-2,3,4,5-tetrahydrodipicolinate <=> 2,3,4,5-Tetrahydrodipicolinate. 2,3,4,5-Tetrahydrodipicolinate + NAD+ + H2O <=> (2S,4S)-4-Hydroxy-2,3,4,5-tetrahydrodipicolinate + NADH + H+ (R04198, EC 1.17.1.8). Catalysed by 4-hydroxy-tetrahydrodipicolinate reductase: dapB (ACSTA4_07405).
  (2S,4S)-4-Hydroxy-2,3,4,5-tetrahydrodipicolinate <=> 2,3,4,5-Tetrahydrodipicolinate. 2,3,4,5-Tetrahydrodipicolinate + NADP+ + H2O <=> (2S,4S)-4-Hydroxy-2,3,4,5-tetrahydrodipicolinate + NADPH + H+ (R04199, EC 1.17.1.8). Catalysed by 4-hydroxy-tetrahydrodipicolinate reductase: dapB.
  2-Dehydro-3-deoxy-D-arabino-heptonate 7-phosphate <=> 3-Dehydroquinate. 2-Dehydro-3-deoxy-D-arabino-heptonate 7-phosphate <=> 3-Dehydroquinate + Orthophosphate (R03083, EC 4.2.3.4). Catalysed by 3-dehydroquinate synthase: aroB (ACSTA4_08595).
  L-Citrulline <=> N-(L-Arginino)succinate. ATP + L-Citrulline + L-Aspartate <=> AMP + Diphosphate + N-(L-Arginino)succinate (R01954, EC 6.3.4.5). Catalysed by argininosuccinate synthase: argG (ACSTA4_22500).
  L-Glutamate + L-Cysteine => gamma-L-Glutamyl-L-cysteine. ATP + L-Glutamate + L-Cysteine <=> ADP + Orthophosphate + gamma-L-Glutamyl-L-cysteine (R00894, EC 6.3.2.2). Catalysed by glutamate---cysteine ligase: egtA (ACSTA4_07385).
  Pyruvate <=> Phosphoenolpyruvate. ATP + Pyruvate <=> ADP + Phosphoenolpyruvate (R00200, EC 2.7.1.40). Catalysed by pyruvate kinase: pyk (ACSTA4_20870).
  Pyruvate <=> Acetyl-CoA. Pyruvate + CoA + NAD+ <=> Acetyl-CoA + CO2 + NADH + H+ (R00209, EC 1.2.1.104). Catalysed by dihydrolipoyl dehydrogenase: lpdA.
  2-Oxoglutarate <=> Succinyl-CoA. 2-Oxoglutarate + CoA + NAD+ <=> Succinyl-CoA + CO2 + NADH + H+ (R08549, EC 1.2.1.105). Catalysed by dihydrolipoyl dehydrogenase: lpdA.
  L-Homocysteine <=> L-Methionine. S-Methyl-L-methionine + L-Homocysteine <=> 2 L-Methionine (R11063, EC 2.1.1.10). Catalysed by homocysteine S-methyltransferase: mmuM (ACSTA4_08660).
  D-Glyceraldehyde 3-phosphate <=> Glycerone phosphate (R01015, EC 5.3.1.1). Catalysed by triosephosphate isomerase (TIM): tpiA (ACSTA4_20100).
  2-Oxoadipate <=> Glutaryl-CoA. 2-Oxoadipate + CoA + NAD+ <=> Glutaryl-CoA + CO2 + NADH + H+ (R01933, EC 1.2.1.-). Catalysed by dihydrolipoyl dehydrogenase: lpdA.
  6-Phospho-D-gluconate <=> D-Ribulose 5-phosphate. 6-Phospho-D-gluconate + NADP+ <=> D-Ribulose 5-phosphate + CO2 + NADPH + H+ (R01528, EC 1.1.1.44). Catalysed by 6-phosphogluconate dehydrogenase: gnd (ACSTA4_00015).
  6-Phospho-D-gluconate <=> D-Ribulose 5-phosphate. 6-Phospho-D-gluconate + NAD+ <=> D-Ribulose 5-phosphate + CO2 + NADH + H+ (R10221, EC 1.1.1.343). Catalysed by 6-phosphogluconate dehydrogenase: gnd.
  Starch <=> D-Glucose 1-phosphate. Starch + Orthophosphate <=> Amylose + D-Glucose 1-phosphate (R02111, EC 2.4.1.1). Catalysed by 4-alpha-glucanotransferase: malQ (ACSTA4_22210).
  Succinate <=> Succinyl-CoA. ATP + Succinate + CoA <=> ADP + Orthophosphate + Succinyl-CoA (R00405, EC 6.2.1.5). Catalysed by succinyl-CoA synthetase alpha subunit: sucD (ACSTA4_04145), sucD (ACSTA4_25700); succinyl-CoA synthetase beta subunit: sucC (ACSTA4_04140).
  Xanthosine 5'-phosphate <=> Xanthine. Xanthosine 5'-phosphate + Diphosphate <=> Xanthine + 5-Phospho-alpha-D-ribose 1-diphosphate (R02142, EC 2.4.2.8). Catalysed by hypoxanthine phosphoribosyltransferase: hpt (ACSTA4_02670).
  Sulfate <=> Adenylyl sulfate. ATP + Sulfate <=> Diphosphate + Adenylyl sulfate (R00529, EC 2.7.7.4). Catalysed by sulfate adenylyltransferase subunit 2: cysD (ACSTA4_25010).
  5'-Phosphoribosyl-N-formylglycinamide <=> 2-(Formamido)-N1-(5'-phosphoribosyl)acetamidine. ATP + 5'-Phosphoribosyl-N-formylglycinamide + L-Glutamine + H2O <=> ADP + Orthophosphate + 2-(Formamido)-N1-(5'-phosphoribosyl)acetamidine + L-Glutamate (R04463, EC 6.3.5.3). Catalysed by phosphoribosylformylglycinamidine synthase subunit PurL: purL (ACSTA4_01180).
  2-(Formamido)-N1-(5'-phosphoribosyl)acetamidine <=> Aminoimidazole ribotide. ATP + 2-(Formamido)-N1-(5'-phosphoribosyl)acetamidine <=> ADP + Orthophosphate + Aminoimidazole ribotide (R04208, EC 6.3.3.1). Catalysed by phosphoribosylformylglycinamidine cyclo-ligase: purM (ACSTA4_27360).
  Enzyme N6-(dihydrolipoyl)lysine + NAD+ <=> Enzyme N6-(lipoyl)lysine + NADH + H+ (R07618, EC 1.8.1.4). Catalysed by dihydrolipoyl dehydrogenase: lpdA.

## Modules complete in this genome
  Ornithine-ammonia cycle (M00978)
